Pathway: Carbon metabolism - Enterobacter roggenkampii 35734
KEGG pathway ecls01200
Organism: Enterobacter roggenkampii 35734 (Prokaryotes > Bacteria > Enterobacteria > Enterobacter)
Projected from a reference pathway through KEGG orthologs, so not all of it need apply to this organism.
Only part of this genome's gene assignments is listed here.
Class: Pathway map

[Glycolysis (Embden-Meyerhof pathway), glucose => pyruvate (module M00001, complete in this genome)]
1. alpha-D-Glucose => alpha-D-Glucose 6-phosphate. ATP + alpha-D-Glucose <=> ADP + alpha-D-Glucose 6-phosphate (R01786, EC 2.7.1.2). Catalysed by glucokinase: glk (LI67_017190).
2. alpha-D-Glucose 6-phosphate <=> D-Fructose 6-phosphate (R13199, EC 5.3.1.9). Catalysed by glucose-6-phosphate isomerase: pgi (LI67_002185).
3. D-Fructose 6-phosphate => D-Fructose 1,6-bisphosphate. ATP + D-Fructose 6-phosphate <=> ADP + D-Fructose 1,6-bisphosphate (R00756, EC 2.7.1.11). Catalysed by 6-phosphofructokinase 1: LI67_023905; 6-phosphofructokinase 2: LI67_010180.
4. D-Fructose 1,6-bisphosphate <=> Glycerone phosphate + D-Glyceraldehyde 3-phosphate (R01068, EC 4.1.2.13). Catalysed by fructose-bisphosphate aldolase, class II: LI67_002635, LI67_019645; fructose-bisphosphate aldolase, class I: LI67_015915.
5. Glycerone phosphate <=> D-Glyceraldehyde 3-phosphate. D-Glyceraldehyde 3-phosphate <=> Glycerone phosphate (R01015, EC 5.3.1.1). Catalysed by triosephosphate isomerase (TIM): LI67_023885.
6. D-Glyceraldehyde 3-phosphate <=> 3-Phospho-D-glyceroyl phosphate. D-Glyceraldehyde 3-phosphate + Orthophosphate + NAD+ <=> 3-Phospho-D-glyceroyl phosphate + NADH + H+ (R01061, EC 1.2.1.12). Catalysed by glyceraldehyde 3-phosphate dehydrogenase (phosphorylating): LI67_009955, LI67_012715, LI67_015100.
7. 3-Phospho-D-glyceroyl phosphate <=> 3-Phospho-D-glycerate. ATP + 3-Phospho-D-glycerate <=> ADP + 3-Phospho-D-glyceroyl phosphate (R01512, EC 2.7.2.3). Catalysed by phosphoglycerate kinase: LI67_019650.
8. 3-Phospho-D-glycerate <=> 2-Phospho-D-glycerate. 2-Phospho-D-glycerate <=> 3-Phospho-D-glycerate (R01518, EC 5.4.2.11, 5.4.2.12). Catalysed by 2,3-bisphosphoglycerate-dependent phosphoglycerate mutase: gpmA (LI67_007440); 2,3-bisphosphoglycerate-independent phosphoglycerate mutase: LI67_001555; 2,3-bisphosphoglycerate-dependent phosphoglycerate mutase: LI67_004275.
9. 2-Phospho-D-glycerate <=> Phosphoenolpyruvate. 2-Phospho-D-glycerate <=> Phosphoenolpyruvate + H2O (R00658, EC 4.2.1.11). Catalysed by enolase 1/2/3: eno (LI67_019105).
10. Phosphoenolpyruvate => Pyruvate. ATP + Pyruvate <=> ADP + Phosphoenolpyruvate (R00200, EC 2.7.1.40). Catalysed by pyruvate kinase: LI67_010425, LI67_012325.

[Citrate cycle (TCA cycle, Krebs cycle) (module M00009, complete in this genome)]
1. Acetyl-CoA + Oxaloacetate <=> Citrate. Citrate + CoA <=> Acetyl-CoA + H2O + Oxaloacetate (R00351, EC 2.3.3.1). Catalysed by citrate synthase: gltA (LI67_007275).
2. Citrate => Isocitrate. Citrate <=> cis-Aconitate + H2O (R01325, EC 4.2.1.3). Catalysed by aconitate hydratase: LI67_013390; aconitate hydratase 2 / 2-methylisocitrate dehydratase: LI67_004795, LI67_014050. Then: Isocitrate <=> cis-Aconitate + H2O (R01900, EC 4.2.1.3). Catalysed by aconitate hydratase: LI67_013390; aconitate hydratase 2 / 2-methylisocitrate dehydratase: LI67_004795, LI67_014050. Alternatively: Citrate <=> Isocitrate (R01324, EC 4.2.1.3). Catalysed by aconitate hydratase: LI67_013390; aconitate hydratase 2 / 2-methylisocitrate dehydratase: LI67_004795, LI67_014050.
3. Isocitrate => 2-Oxoglutarate. Isocitrate + NADP+ <=> Oxalosuccinate + NADPH + H+ (R01899, EC 1.1.1.42). Catalysed by isocitrate dehydrogenase: LI67_009865. Then: Oxalosuccinate <=> 2-Oxoglutarate + CO2 (R00268, EC 1.1.1.42). Catalysed by isocitrate dehydrogenase: LI67_009865. Alternatively: Isocitrate + NADP+ <=> 2-Oxoglutarate + CO2 + NADPH + H+ (R00267, EC 1.1.1.42). Catalysed by isocitrate dehydrogenase: LI67_009865.
4. 2-Oxoglutarate + Enzyme N6-(lipoyl)lysine => [Dihydrolipoyllysine-residue succinyltransferase] S-succinyldihydrolipoyllysine. 2-Oxoglutarate + Thiamin diphosphate <=> 3-Carboxy-1-hydroxypropyl-ThPP + CO2 (R00621, EC 1.2.4.2). Catalysed by 2-oxoglutarate dehydrogenase E1 component: LI67_007300. Then: 3-Carboxy-1-hydroxypropyl-ThPP + Enzyme N6-(lipoyl)lysine <=> [Dihydrolipoyllysine-residue succinyltransferase] S-succinyldihydrolipoyllysine + Thiamin diphosphate (R03316, EC 1.2.4.2). Catalysed by 2-oxoglutarate dehydrogenase E1 component: LI67_007300. Alternatively: 2-Oxoglutarate + Enzyme N6-(lipoyl)lysine <=> [Dihydrolipoyllysine-residue succinyltransferase] S-succinyldihydrolipoyllysine + CO2 (R01700, EC 1.2.4.2). Catalysed by 2-oxoglutarate dehydrogenase E1 component: LI67_007300.
5. [Dihydrolipoyllysine-residue succinyltransferase] S-succinyldihydrolipoyllysine => Succinyl-CoA + Enzyme N6-(dihydrolipoyl)lysine. Succinyl-CoA + Enzyme N6-(dihydrolipoyl)lysine <=> CoA + [Dihydrolipoyllysine-residue succinyltransferase] S-succinyldihydrolipoyllysine (R02570, EC 2.3.1.61). Catalysed by 2-oxoglutarate dehydrogenase E2 component (dihydrolipoamide succinyltransferase): LI67_007305.
6. Enzyme N6-(dihydrolipoyl)lysine => Enzyme N6-(lipoyl)lysine. Enzyme N6-(dihydrolipoyl)lysine + NAD+ <=> Enzyme N6-(lipoyl)lysine + NADH + H+ (R07618, EC 1.8.1.4). Catalysed by dihydrolipoyl dehydrogenase: LI67_004780.
7. Succinyl-CoA <=> Succinate. ATP + Succinate + CoA <=> ADP + Orthophosphate + Succinyl-CoA (R00405, EC 6.2.1.5). Catalysed by succinyl-CoA synthetase alpha subunit: LI67_007315; succinyl-CoA synthetase beta subunit: sucC (LI67_007310).
8. Succinate <=> Fumarate. Quinone + Succinate <=> Hydroquinone + Fumarate (R02164, EC 1.3.5.1). Catalysed by succinate dehydrogenase flavoprotein subunit: sdhA (LI67_007290); succinate dehydrogenase iron-sulfur subunit: sdhB (LI67_007295); succinate dehydrogenase cytochrome b subunit: sdhC (LI67_007280); succinate dehydrogenase membrane anchor subunit: sdhD (LI67_007285); succinate dehydrogenase flavoprotein subunit: LI67_003045; succinate dehydrogenase iron-sulfur subunit: LI67_003040; succinate dehydrogenase subunit C: LI67_003035; succinate dehydrogenase subunit D: LI67_003030.
9. Fumarate <=> (S)-Malate. (S)-Malate <=> Fumarate + H2O (R01082, EC 4.2.1.2). Catalysed by fumarate hydratase, class I: LI67_010845, LI67_011635; fumarate hydratase, class II: fumC (LI67_010850).
10. (S)-Malate => Oxaloacetate. (S)-Malate + NAD+ <=> Oxaloacetate + NADH + H+ (R00342, EC 1.1.1.37). Catalysed by malate dehydrogenase: LI67_021660. Alternatively: (S)-Malate + Quinone <=> Oxaloacetate + Hydroquinone (R00361, EC 1.1.5.4). Catalysed by malate dehydrogenase (quinone): LI67_016375.

[Glyoxylate cycle (module M00012, complete in this genome)]
1. Acetyl-CoA + Oxaloacetate <=> Citrate. Reaction R00351 (gltA), as in step 1 of module M00009.
2. Citrate => cis-Aconitate. Reaction R01325 (LI67_013390, LI67_004795, LI67_014050), as in step 2 of module M00009.
3. cis-Aconitate => Isocitrate. Reaction R01900 (LI67_013390, LI67_004795, LI67_014050), as in step 2 of module M00009.
4. Isocitrate => Glyoxylate. Isocitrate <=> Succinate + Glyoxylate (R00479, EC 4.1.3.1). Catalysed by isocitrate/methylisocitrate lyase: LI67_002110.
5. Acetyl-CoA + Glyoxylate <=> (S)-Malate. (S)-Malate + CoA <=> Acetyl-CoA + H2O + Glyoxylate (R00472, EC 2.3.3.9). Catalysed by malate synthase: LI67_002105.
6. (S)-Malate <=> Oxaloacetate. Reaction R00342 (LI67_021660), as in step 10 of module M00009.

[Glycine cleavage system (module M00621, complete in this genome)]
1. Glycine + Lipoylprotein <=> [Protein]-S8-aminomethyldihydrolipoyllysine + CO2 (R03425, EC 1.4.4.2). Catalysed by glycine cleavage system P protein (glycine dehydrogenase): LI67_019570.
2. [Protein]-S8-aminomethyldihydrolipoyllysine + Tetrahydrofolate <=> Dihydrolipoylprotein + 5,10-Methylenetetrahydrofolate + Ammonia (R04125, EC 2.1.2.10). Catalysed by glycine cleavage system T protein (aminomethyltransferase): gcvT (LI67_019580).
3. Dihydrolipoylprotein => Lipoylprotein. Dihydrolipoylprotein + NAD+ <=> Lipoylprotein + NADH + H+ (R03815, EC 1.8.1.4). Catalysed by dihydrolipoyl dehydrogenase: LI67_004780.
4. From the substrate of step 2: Glycine + Tetrahydrofolate => Ammonia + 5,10-Methylenetetrahydrofolate. Glycine + Tetrahydrofolate + NAD+ <=> 5,10-Methylenetetrahydrofolate + Ammonia + CO2 + NADH + H+ (R01221, EC 1.4.1.27). Catalysed by glycine cleavage system P protein (glycine dehydrogenase): LI67_019570; dihydrolipoyl dehydrogenase: LI67_004780; glycine cleavage system T protein (aminomethyltransferase): gcvT; glycine cleavage system H protein: LI67_019575.

[Serine biosynthesis, glycerate-3P => serine (module M00020, complete in this genome)]
1. 3-Phospho-D-glycerate => 3-Phosphonooxypyruvate. 3-Phospho-D-glycerate + NAD+ <=> 3-Phosphonooxypyruvate + NADH + H+ (R01513, EC 1.1.1.95). Catalysed by D-3-phosphoglycerate dehydrogenase / 2-oxoglutarate reductase: LI67_019615, LI67_022895.
2. 3-Phosphonooxypyruvate => O-Phospho-L-serine. O-Phospho-L-serine + 2-Oxoglutarate <=> 3-Phosphonooxypyruvate + L-Glutamate (R04173, EC 2.6.1.52). Catalysed by phosphoserine aminotransferase: LI67_008370.
3. O-Phospho-L-serine => L-Serine. O-Phospho-L-serine + H2O <=> L-Serine + Orthophosphate (R00582, EC 3.1.3.3). Catalysed by phosphoserine phosphatase: serB (LI67_004230).

[Pentose phosphate pathway, non-oxidative phase, fructose-6P => ribose-5P (module M00007, complete in this genome)]
1. D-Fructose 6-phosphate + D-Glyceraldehyde 3-phosphate <=> D-Erythrose 4-phosphate + D-Xylulose 5-phosphate (R01067, EC 2.2.1.1). Catalysed by transketolase: LI67_017400.
2. D-Erythrose 4-phosphate + D-Fructose 6-phosphate <=> Sedoheptulose 7-phosphate + D-Glyceraldehyde 3-phosphate. Sedoheptulose 7-phosphate + D-Glyceraldehyde 3-phosphate <=> D-Erythrose 4-phosphate + D-Fructose 6-phosphate (R08575, EC 2.2.1.2). Catalysed by transaldolase: LI67_004330.
3. Sedoheptulose 7-phosphate + D-Glyceraldehyde 3-phosphate <=> D-Ribose 5-phosphate + D-Xylulose 5-phosphate (R01641, EC 2.2.1.1). Catalysed by transketolase: LI67_017400.
4. D-Xylulose 5-phosphate <=> D-Ribulose 5-phosphate. Reaction R01529.
5. D-Ribulose 5-phosphate <=> D-Ribose 5-phosphate. Reaction R01056.

[Pyruvate oxidation, pyruvate => acetyl-CoA (module M00307, complete in this genome)]
1. Pyruvate + Thiamin diphosphate => 2-(alpha-Hydroxyethyl)thiamine diphosphate. Pyruvate + Thiamin diphosphate <=> 2-(alpha-Hydroxyethyl)thiamine diphosphate + CO2 (R00014, EC 1.2.4.1). Catalysed by pyruvate dehydrogenase E1 component: aceE (LI67_004770).
2. 2-(alpha-Hydroxyethyl)thiamine diphosphate + Enzyme N6-(lipoyl)lysine <=> [Dihydrolipoyllysine-residue acetyltransferase] S-acetyldihydrolipoyllysine + Thiamin diphosphate (R03270, EC 1.2.4.1). Catalysed by pyruvate dehydrogenase E1 component: aceE.
3. [Dihydrolipoyllysine-residue acetyltransferase] S-acetyldihydrolipoyllysine => Acetyl-CoA + Enzyme N6-(dihydrolipoyl)lysine. Acetyl-CoA + Enzyme N6-(dihydrolipoyl)lysine <=> CoA + [Dihydrolipoyllysine-residue acetyltransferase] S-acetyldihydrolipoyllysine (R02569, EC 2.3.1.12). Catalysed by pyruvate dehydrogenase E2 component (dihydrolipoyllysine-residue acetyltransferase): aceF (LI67_004775).
* Alternative to steps 1-3: Pyruvate => Acetyl-CoA. Pyruvate + CoA + NAD+ <=> Acetyl-CoA + CO2 + NADH + H+ (R00209, EC 1.2.1.104). Catalysed by pyruvate dehydrogenase E1 component: aceE; dihydrolipoyl dehydrogenase: LI67_004780; pyruvate dehydrogenase E2 component (dihydrolipoyllysine-residue acetyltransferase): aceF. Alternatively: 2 Reduced ferredoxin + Acetyl-CoA + CO2 + 2 H+ <=> 2 Oxidized ferredoxin + Pyruvate + CoA (R01196, EC 1.2.7.1). Catalysed by pyruvate-ferredoxin/flavodoxin oxidoreductase: LI67_013735. Alternatively: Pyruvate + CoA + Oxidized flavodoxin <=> Acetyl-CoA + CO2 + Reduced flavodoxin (R10866, EC 1.2.8.1). Catalysed by pyruvate-ferredoxin/flavodoxin oxidoreductase: LI67_013735.
4. Enzyme N6-(dihydrolipoyl)lysine => Enzyme N6-(lipoyl)lysine. Reaction R07618 (LI67_004780), as in step 6 of module M00009.

[Cysteine biosynthesis, serine => cysteine (module M00021, complete in this genome)]
1. L-Serine => O-Acetyl-L-serine. L-Serine + Acetyl-CoA <=> O-Acetyl-L-serine + CoA (R00586, EC 2.3.1.30). Catalysed by serine O-acetyltransferase: cysE (LI67_001580).
2. O-Acetyl-L-serine + Hydrogen sulfide => L-Cysteine. O-Acetyl-L-serine + Hydrogen sulfide <=> L-Cysteine + Acetate (R00897, EC 2.5.1.47). Catalysed by cysteine synthase: LI67_005990, LI67_017310.

[Entner-Doudoroff pathway, glucose-6P => glyceraldehyde-3P + pyruvate (module M00008, complete in this genome)]
1. beta-D-Glucose 6-phosphate => D-Glucono-1,5-lactone 6-phosphate. Reaction R02736.
2. D-Glucono-1,5-lactone 6-phosphate => 6-Phospho-D-gluconate. D-Glucono-1,5-lactone 6-phosphate + H2O <=> 6-Phospho-D-gluconate (R02035, EC 3.1.1.31). Catalysed by 6-phosphogluconolactonase: LI67_007500.
3. 6-Phospho-D-gluconate => 2-Dehydro-3-deoxy-6-phospho-D-gluconate. Reaction R02036.
4. 2-Dehydro-3-deoxy-6-phospho-D-gluconate <=> D-Glyceraldehyde 3-phosphate + Pyruvate (R05605, EC 4.1.2.14). Catalysed by 2-dehydro-3-deoxyphosphogluconate aldolase / (4S)-4-hydroxy-2-oxoglutarate aldolase: LI67_012345.

[Phosphate acetyltransferase-acetate kinase pathway, acetyl-CoA => acetate (module M00579, complete in this genome)]
1. Acetyl-CoA <=> Acetyl phosphate. Acetyl-CoA + Orthophosphate <=> CoA + Acetyl phosphate (R00230, EC 2.3.1.8). Catalysed by phosphate acetyltransferase: LI67_016645.
2. Acetyl phosphate <=> Acetate. ATP + Acetate <=> ADP + Acetyl phosphate (R00315, EC 2.7.2.1). Catalysed by acetate kinase: LI67_016640.

[Reductive pentose phosphate cycle (Calvin cycle) (module M00165, partly present)]
1. CO2 + D-Ribulose 1,5-bisphosphate => 3-Phospho-D-glycerate. Reaction R00024.
2. 3-Phospho-D-glycerate <=> 3-Phospho-D-glyceroyl phosphate. Reaction R01512 (LI67_019650), as in step 7 of module M00001.
3. 3-Phospho-D-glyceroyl phosphate <=> D-Glyceraldehyde 3-phosphate. Reaction R01061 (LI67_009955, LI67_012715, LI67_015100), as in step 6 of module M00001.
4. D-Glyceraldehyde 3-phosphate <=> Glycerone phosphate. Reaction R01015 (LI67_023885), as in step 5 of module M00001.
5. D-Glyceraldehyde 3-phosphate + Glycerone phosphate <=> D-Fructose 1,6-bisphosphate. Reaction R01068 (LI67_002635, LI67_019645, LI67_015915), as in step 4 of module M00001.
6. D-Fructose 1,6-bisphosphate => D-Fructose 6-phosphate. D-Fructose 1,6-bisphosphate + H2O <=> D-Fructose 6-phosphate + Orthophosphate (R00762, EC 3.1.3.11). Catalysed by fructose-1,6-bisphosphatase II: LI67_023865; fructose-1,6-bisphosphatase I: LI67_003410.
7. D-Fructose 6-phosphate + D-Glyceraldehyde 3-phosphate <=> D-Erythrose 4-phosphate + D-Xylulose 5-phosphate. Reaction R01067 (LI67_017400), as in step 1 of module M00007.
8. D-Erythrose 4-phosphate + Glycerone phosphate => Sedoheptulose 1,7-bisphosphate. Sedoheptulose 1,7-bisphosphate <=> Glycerone phosphate + D-Erythrose 4-phosphate (R01829, EC 4.1.2.13). Catalysed by fructose-bisphosphate aldolase, class II: LI67_002635, LI67_019645; fructose-bisphosphate aldolase, class I: LI67_015915.
9. From the product of step 7: D-Erythrose 4-phosphate + D-Fructose 6-phosphate <=> Sedoheptulose 7-phosphate + D-Glyceraldehyde 3-phosphate. Reaction R08575 (LI67_004330), as in step 2 of module M00007.
10. From the product of step 8: Sedoheptulose 1,7-bisphosphate => Sedoheptulose 7-phosphate. Reaction R01845.
11. Sedoheptulose 7-phosphate + D-Glyceraldehyde 3-phosphate <=> D-Ribose 5-phosphate + D-Xylulose 5-phosphate. Reaction R01641 (LI67_017400), as in step 3 of module M00007.
12. D-Ribose 5-phosphate <=> D-Ribulose 5-phosphate. Reaction R01056.
13. From the product of step 11: D-Xylulose 5-phosphate <=> D-Ribulose 5-phosphate. Reaction R01529.
14. D-Ribulose 5-phosphate => D-Ribulose 1,5-bisphosphate. Reaction R01523.

[Pentose phosphate pathway (Pentose phosphate cycle) (module M00004, partly present)]
1. beta-D-Glucose 6-phosphate => D-Glucono-1,5-lactone 6-phosphate. Reaction R02736 or R10907.
2. D-Glucono-1,5-lactone 6-phosphate => 6-Phospho-D-gluconate. Reaction R02035 (LI67_007500), as in step 2 of module M00008.
3. 6-Phospho-D-gluconate => D-Ribulose 5-phosphate. 6-Phospho-D-gluconate + NADP+ <=> D-Ribulose 5-phosphate + CO2 + NADPH + H+ (R01528, EC 1.1.1.44). Catalysed by 6-phosphogluconate dehydrogenase: LI67_011390. Alternatively: 6-Phospho-D-gluconate + NAD+ <=> D-Ribulose 5-phosphate + CO2 + NADH + H+ (R10221, EC 1.1.1.343). Catalysed by 6-phosphogluconate dehydrogenase: LI67_011390.
4. D-Ribulose 5-phosphate <=> D-Xylulose 5-phosphate. Reaction R01529.
5. From the product of step 3: D-Ribulose 5-phosphate <=> D-Ribose 5-phosphate. Reaction R01056.
6. D-Ribose 5-phosphate + D-Xylulose 5-phosphate <=> Sedoheptulose 7-phosphate + D-Glyceraldehyde 3-phosphate. Reaction R01641 (LI67_017400), as in step 3 of module M00007.
7. Sedoheptulose 7-phosphate + D-Glyceraldehyde 3-phosphate <=> D-Erythrose 4-phosphate + D-Fructose 6-phosphate. Reaction R08575 (LI67_004330), as in step 2 of module M00007.
8. D-Erythrose 4-phosphate + D-Xylulose 5-phosphate <=> D-Fructose 6-phosphate + D-Glyceraldehyde 3-phosphate. Reaction R01067 (LI67_017400), as in step 1 of module M00007.
9. D-Fructose 6-phosphate <=> alpha-D-Glucose 6-phosphate. Reaction R13199 (pgi), as in step 2 of module M00001.
10. alpha-D-Glucose 6-phosphate <=> beta-D-Glucose 6-phosphate (R02739, EC 5.3.1.9). Catalysed by glucose-6-phosphate isomerase: pgi.

[C4-dicarboxylic acid cycle, phosphoenolpyruvate carboxykinase type (module M00170, partly present)]
1. Phosphoenolpyruvate => Oxaloacetate. Orthophosphate + Oxaloacetate <=> H2O + Phosphoenolpyruvate + CO2 (R00345, EC 4.1.1.31). Catalysed by phosphoenolpyruvate carboxylase: LI67_023735.
2. Oxaloacetate <=> L-Aspartate. Reaction R00355.
3. L-Aspartate <=> Oxaloacetate. Reaction R00355.
4. Oxaloacetate => Phosphoenolpyruvate. ATP + Oxaloacetate <=> ADP + Phosphoenolpyruvate + CO2 (R00341, EC 4.1.1.49). Catalysed by phosphoenolpyruvate carboxykinase (ATP): LI67_022540.

[Further reactions]
* Acetyl-CoA => Malonyl-CoA. ATP + Acetyl-CoA + HCO3- <=> ADP + Orthophosphate + Malonyl-CoA (R00742, EC 6.4.1.2). Catalysed by acetyl-CoA carboxylase, biotin carboxylase subunit: LI67_021780; acetyl-CoA carboxylase carboxyl transferase subunit alpha: LI67_005080; acetyl-CoA carboxylase carboxyl transferase subunit beta: LI67_016765; acetyl-CoA carboxylase biotin carboxyl carrier protein: LI67_021775.
* 3-Hydroxypropionyl-CoA => Propenoyl-CoA. 3-Hydroxypropionyl-CoA <=> Propenoyl-CoA + H2O (R03045, EC 4.2.1.17). Catalysed by 3-hydroxyacyl-CoA dehydrogenase / enoyl-CoA hydratase / 3-hydroxybutyryl-CoA epimerase: fadJ (LI67_016850); 3-hydroxyacyl-CoA dehydrogenase / enoyl-CoA hydratase / 3-hydroxybutyryl-CoA epimerase / enoyl-CoA isomerase: fadB (LI67_023290).
* Crotonoyl-CoA <=> (S)-3-Hydroxybutanoyl-CoA. (S)-3-Hydroxybutanoyl-CoA <=> Crotonoyl-CoA + H2O (R03026, EC 4.2.1.17). Catalysed by 3-hydroxyacyl-CoA dehydrogenase / enoyl-CoA hydratase / 3-hydroxybutyryl-CoA epimerase: fadJ; 3-hydroxyacyl-CoA dehydrogenase / enoyl-CoA hydratase / 3-hydroxybutyryl-CoA epimerase / enoyl-CoA isomerase: fadB.
* (S)-3-Hydroxybutanoyl-CoA <=> Acetoacetyl-CoA. (S)-3-Hydroxybutanoyl-CoA + NAD+ <=> Acetoacetyl-CoA + NADH + H+ (R01975, EC 1.1.1.35). Catalysed by 3-hydroxyacyl-CoA dehydrogenase / enoyl-CoA hydratase / 3-hydroxybutyryl-CoA epimerase: fadJ; 3-hydroxyacyl-CoA dehydrogenase / enoyl-CoA hydratase / 3-hydroxybutyryl-CoA epimerase / enoyl-CoA isomerase: fadB.
* Acetoacetyl-CoA <=> Acetyl-CoA. 2 Acetyl-CoA <=> CoA + Acetoacetyl-CoA (R00238, EC 2.3.1.9). Catalysed by acetyl-CoA C-acetyltransferase: LI67_019400.
* Hydrogen peroxide => Oxygen. 2 Hydrogen peroxide <=> Oxygen + 2 H2O (R00009, EC 1.11.1.6). Catalysed by catalase: LI67_005525, katE (LI67_010140).
* Glycine => L-Serine. 5,10-Methylenetetrahydrofolate + Glycine + H2O <=> Tetrahydrofolate + L-Serine (R00945, EC 2.1.2.1). Catalysed by glycine hydroxymethyltransferase: LI67_018005.
* (S)-Malate <=> Pyruvate. (S)-Malate + NAD+ <=> Pyruvate + CO2 + NADH + H+ (R00214, EC 1.1.1.38). Catalysed by malate dehydrogenase (oxaloacetate-decarboxylating): LI67_013950, LI67_014225.
* Acetate => Acetyl-CoA. ATP + Acetate + CoA <=> AMP + Diphosphate + Acetyl-CoA (R00235, EC 6.2.1.1). Catalysed by acetyl-CoA synthetase: LI67_002590.
* CO2 => Formate. CO2 + Hydrogen <=> Formate (R12754, EC 1.17.98.5). Catalysed by formate dehydrogenase (hydrogenase) / hydrogen-dependent carbon dioxide reductase: LI67_002610, LI67_002615, LI67_010350.
* 5,10-Methylenetetrahydrofolate => 5-Methyltetrahydrofolate. 5-Methyltetrahydrofolate + NAD+ <=> 5,10-Methylenetetrahydrofolate + NADH + H+ (R07168, EC 1.5.1.54). Catalysed by methylenetetrahydrofolate reductase (NADH): metF (LI67_023790).
* 3-Oxopropanoate => Acetyl-CoA. 3-Oxopropanoate + CoA + NAD+ <=> Acetyl-CoA + CO2 + NADH + H+ (R00705, EC 1.2.1.18, 1.2.1.27). Catalysed by malonate-semialdehyde dehydrogenase (acetylating) / methylmalonate-semialdehyde dehydrogenase: LI67_017615.
* 3-Oxopropanoate => Acetyl-CoA. 3-Oxopropanoate + CoA + NADP+ <=> Acetyl-CoA + CO2 + NADPH + H+ (R00706, EC 1.2.1.18). Catalysed by malonate-semialdehyde dehydrogenase (acetylating) / methylmalonate-semialdehyde dehydrogenase: LI67_017615.
* (S)-Malate <=> Pyruvate + CO2. (S)-Malate + NADP+ <=> Pyruvate + CO2 + NADPH + H+ (R00216, EC 1.1.1.40). Catalysed by malate dehydrogenase (oxaloacetate-decarboxylating)(NADP+): LI67_017390.
* (Z)-But-2-ene-1,2,3-tricarboxylate <=> (2S,3R)-3-Hydroxybutane-1,2,3-tricarboxylate. (2S,3R)-3-Hydroxybutane-1,2,3-tricarboxylate <=> (Z)-But-2-ene-1,2,3-tricarboxylate + H2O (R04425, EC 4.2.1.99). Catalysed by aconitate hydratase 2 / 2-methylisocitrate dehydratase: LI67_004795, LI67_014050; aconitate hydratase A / 2-methylisocitrate dehydratase: LI67_013390.
* 2-Oxoglutarate => Succinyl-CoA. 2-Oxoglutarate + CoA + NAD+ <=> Succinyl-CoA + CO2 + NADH + H+ (R08549, EC 1.2.1.105). Catalysed by 2-oxoglutarate dehydrogenase E1 component: LI67_007300; dihydrolipoyl dehydrogenase: LI67_004780; 2-oxoglutarate dehydrogenase E2 component (dihydrolipoamide succinyltransferase): LI67_007305.
* alpha-D-Glucose 6-phosphate <=> beta-D-Fructose 6-phosphate (R02740, EC 5.3.1.9). Catalysed by glucose-6-phosphate isomerase: pgi.
* L-Serine => Ammonia + Pyruvate. L-Serine <=> Pyruvate + Ammonia (R00220, EC 4.3.1.17, 4.3.1.19). Catalysed by L-serine dehydratase: LI67_012555, LI67_019190; threonine dehydratase: LI67_021115, LI67_023605.
* Ammonia => Carbamoyl phosphate. ATP + Ammonia + HCO3- <=> ADP + Carbamoyl phosphate + H2O (R00150, EC 2.7.2.2). Catalysed by carbamate kinase: LI67_003550, LI67_018530.
* Formate => CO2. Formate + NAD+ <=> H+ + CO2 + NADH (R00519, EC 1.17.1.9). Catalysed by formate dehydrogenase major subunit: LI67_024170, LI67_024175; formate dehydrogenase iron-sulfur subunit: LI67_024180; formate dehydrogenase subunit gamma: LI67_024185.
* D-Gluconic acid => 6-Phospho-D-gluconate. ATP + D-Gluconic acid <=> ADP + 6-Phospho-D-gluconate (R01737, EC 2.7.1.12). Catalysed by gluconokinase: gntK (LI67_002415).
* Formaldehyde => Formate. S-Formylglutathione + H2O <=> Formate + Glutathione (R00527, EC 3.1.2.12). Catalysed by S-formylglutathione hydrolase: LI67_016200.
* Formaldehyde => Formate. S-(Hydroxymethyl)glutathione + NAD+ <=> S-Formylglutathione + NADH + H+ (R06983, EC 1.1.1.284). Catalysed by S-(hydroxymethyl)glutathione dehydrogenase / alcohol dehydrogenase: LI67_015005.

[Modules complete in this genome]
* Serine biosynthesis, glycerate-3P => serine (M00020)
* Cysteine biosynthesis, serine => cysteine (M00021)
* Citrate cycle, first carbon oxidation, oxaloacetate => 2-oxoglutarate (M00010)
* Citrate cycle, second carbon oxidation, 2-oxoglutarate => oxaloacetate (M00011)
* Glyoxylate cycle (M00012)
* Glycolysis, core module involving three-carbon compounds (M00002)
* Glycolysis (Embden-Meyerhof pathway), glucose => pyruvate (M00001)
* Pentose phosphate pathway, non-oxidative phase, fructose-6P => ribose-5P (M00007)
* Entner-Doudoroff pathway, glucose-6P => glyceraldehyde-3P + pyruvate (M00008)
* Citrate cycle (TCA cycle, Krebs cycle) (M00009)
* Glycine cleavage system (M00621)
* Phosphate acetyltransferase-acetate kinase pathway, acetyl-CoA => acetate (M00579)
* CAM (Crassulacean acid metabolism), dark (M00168)
* Pyruvate oxidation, pyruvate => acetyl-CoA (M00307)
